One subsystem of AGORA2 Klebsiella pneumoniae subsp pneumoniae KPNIH9, a genome-scale metabolic model of Klebsiella pneumoniae subsp pneumoniae KPNIH9, version 2.01: 3 reactions and 7 genes.
Reactions are grouped by the subsystem they have in other AGORA2 strains.

- L-cysteate(1-) + H+ => CO2 + Taurine in the cytoplasm. 3-Sulfoalanine Carboxy-Lyase (EC 4.1.1.15, 4.1.1.29), encoded by WP_002916576.1.
- L-arginine + Taurine <=> Ornithine + Taurocyamine in the cytoplasm. L-arginine:taurine amidinotransferase, encoded by WP_002887897.1 or KPNIH9_RS26235 or WP_002913732.1 or KPNIH9_RS07945 or KPNIH9_RS19030.
- H2O + Hypotaurine + NAD+ <=> H+ + NADH + Taurine in the cytoplasm. Hypotaurine:NAD+ Oxidoreductase, encoded by WP_002921271.1.

Subsystem: Taurine and hypotaurine metabolism